Path2Models BMID000000142532: Tropane, piperidine and pyridine alkaloid biosynthesis
Organism: Desulfobacula toluolica (strain DSM 7467 / Tol2)
2 reactions and 2 genes.
The model assigns no subsystems; reactions are grouped by the KEGG pathway of their KEGG reaction, so a group may be only a fragment of its pathway. Arrows are two-way because the pipeline did not curate directions.

reaction | equation | compartment | EC | gene rule | PMID
L-Phenylalanine:2-oxoglutarate aminotransferase | 2-oxoglutarate + L-phenylalanine <=> keto-phenylpyruvate + L-glutamate | intracellular | 2.6.1.1, 2.6.1.24, 2.6.1.42, 2.6.1.5, 2.6.1.57, 2.6.1.58, 2.6.1.60, 2.6.1.7, 2.6.1.9 | TOL2_C31430 or TOL2_C15100 | -
L-phenylalanine:pyruvate aminotransferase | pyruvate + L-phenylalanine <=> keto-phenylpyruvate + L-alanine zwitterion | intracellular | 2.6.1.58 | TOL2_C15100 or TOL2_C31430 | -

Genes: TOL2_C31430, TOL2_C15100